# Fatty acid degradation - Zobellella sp. An-6
KEGG pathway zon00071
Organism: Zobellella sp. An-6 (Prokaryotes > Bacteria > other Gammaproteobacteria > Aeromonadales)
Genes are placed on KEGG's reference pathway by orthology. The organism may not use every step.
Only part of this genome's gene assignments is listed here.
Class: Metabolism > Lipid metabolism

beta-Oxidation (module M00087, partly present)
1) Palmitoyl-CoA => trans-Hexadec-2-enoyl-CoA. Palmitoyl-CoA + FAD <=> trans-Hexadec-2-enoyl-CoA + FADH2 (R01279, EC 1.3.99.-). Catalysed by acyl-CoA dehydrogenase: fadE (ACT7DK_06530), ACT7DK_08500.
2) trans-Hexadec-2-enoyl-CoA <=> (S)-3-Hydroxyhexadecanoyl-CoA. Reaction R04738.
3) (S)-3-Hydroxyhexadecanoyl-CoA <=> 3-Oxopalmitoyl-CoA. Reaction R04737.
4) 3-Oxopalmitoyl-CoA <=> Tetradecanoyl-CoA + Acetyl-CoA. Tetradecanoyl-CoA + Acetyl-CoA <=> CoA + 3-Oxopalmitoyl-CoA (R03991, EC 2.3.1.16). Catalysed by acetyl-CoA acyltransferase: fadA (ACT7DK_19640).
5) Tetradecanoyl-CoA => trans-Tetradec-2-enoyl-CoA. Tetradecanoyl-CoA + FAD <=> trans-Tetradec-2-enoyl-CoA + FADH2 (R03990, EC 1.3.99.-). Catalysed by acyl-CoA dehydrogenase: fadE, ACT7DK_08500.
6) trans-Tetradec-2-enoyl-CoA <=> (S)-3-Hydroxytetradecanoyl-CoA. Reaction R04740.
7) (S)-3-Hydroxytetradecanoyl-CoA <=> 3-Oxotetradecanoyl-CoA. Reaction R04739.
8) 3-Oxotetradecanoyl-CoA <=> Lauroyl-CoA + Acetyl-CoA. Lauroyl-CoA + Acetyl-CoA <=> CoA + 3-Oxotetradecanoyl-CoA (R03858, EC 2.3.1.16). Catalysed by acetyl-CoA acyltransferase: fadA.
9) Lauroyl-CoA => 2-trans-Dodecenoyl-CoA. Lauroyl-CoA + FAD <=> 2-trans-Dodecenoyl-CoA + FADH2 (R03857, EC 1.3.99.-). Catalysed by acyl-CoA dehydrogenase: fadE, ACT7DK_08500.
10) 2-trans-Dodecenoyl-CoA <=> (S)-3-Hydroxydodecanoyl-CoA. Reaction R04170.
11) (S)-3-Hydroxydodecanoyl-CoA <=> 3-Oxododecanoyl-CoA. Reaction R04741.
12) 3-Oxododecanoyl-CoA <=> Decanoyl-CoA + Acetyl-CoA. Decanoyl-CoA + Acetyl-CoA <=> CoA + 3-Oxododecanoyl-CoA (R04742, EC 2.3.1.16). Catalysed by acetyl-CoA acyltransferase: fadA.
13) Decanoyl-CoA => trans-Dec-2-enoyl-CoA. Decanoyl-CoA + FAD <=> trans-Dec-2-enoyl-CoA + FADH2 (R04754, EC 1.3.99.-). Catalysed by acyl-CoA dehydrogenase: fadE, ACT7DK_08500.
14) trans-Dec-2-enoyl-CoA <=> (S)-Hydroxydecanoyl-CoA. Reaction R04744.
15) (S)-Hydroxydecanoyl-CoA <=> 3-Oxodecanoyl-CoA. Reaction R04743.
16) 3-Oxodecanoyl-CoA <=> Octanoyl-CoA + Acetyl-CoA. Octanoyl-CoA + Acetyl-CoA <=> CoA + 3-Oxodecanoyl-CoA (R03778, EC 2.3.1.16). Catalysed by acetyl-CoA acyltransferase: fadA.
17) Octanoyl-CoA => trans-Oct-2-enoyl-CoA. Octanoyl-CoA + FAD <=> trans-Oct-2-enoyl-CoA + FADH2 (R03777, EC 1.3.99.-). Catalysed by acyl-CoA dehydrogenase: fadE, ACT7DK_08500.
18) trans-Oct-2-enoyl-CoA <=> (S)-3-Hydroxyoctanoyl-CoA. Reaction R04746.
19) (S)-3-Hydroxyoctanoyl-CoA <=> 3-Oxooctanoyl-CoA. Reaction R04745.
20) 3-Oxooctanoyl-CoA <=> Hexanoyl-CoA + Acetyl-CoA. Hexanoyl-CoA + Acetyl-CoA <=> CoA + 3-Oxooctanoyl-CoA (R04747, EC 2.3.1.16). Catalysed by acetyl-CoA acyltransferase: fadA.
21) Hexanoyl-CoA => trans-Hex-2-enoyl-CoA. Hexanoyl-CoA + FAD <=> trans-Hex-2-enoyl-CoA + FADH2 (R04751, EC 1.3.99.-). Catalysed by acyl-CoA dehydrogenase: fadE, ACT7DK_08500.
22) trans-Hex-2-enoyl-CoA <=> (S)-Hydroxyhexanoyl-CoA. Reaction R04749.
23) (S)-Hydroxyhexanoyl-CoA <=> 3-Oxohexanoyl-CoA. Reaction R04748.
24) 3-Oxohexanoyl-CoA <=> Butanoyl-CoA + Acetyl-CoA. Acetyl-CoA + Butanoyl-CoA <=> CoA + 3-Oxohexanoyl-CoA (R01177, EC 2.3.1.16). Catalysed by acetyl-CoA acyltransferase: fadA.
25) Butanoyl-CoA => Crotonoyl-CoA. Butanoyl-CoA + FAD <=> FADH2 + Crotonoyl-CoA (R01175, EC 1.3.99.-). Catalysed by acyl-CoA dehydrogenase: fadE, ACT7DK_08500.
26) Crotonoyl-CoA <=> (S)-3-Hydroxybutanoyl-CoA. Reaction R03026.
27) (S)-3-Hydroxybutanoyl-CoA <=> Acetoacetyl-CoA. Reaction R01975.
28) Acetoacetyl-CoA <=> Acetyl-CoA. 2 Acetyl-CoA <=> CoA + Acetoacetyl-CoA (R00238, EC 2.3.1.16). Catalysed by acetyl-CoA acyltransferase: fadA.

Further reactions
- Primary alcohol <=> Aldehyde. Primary alcohol + NAD+ <=> Aldehyde + NADH + H+ (R00623, EC 1.1.1.1). Catalysed by acetaldehyde dehydrogenase / alcohol dehydrogenase: adhE (ACT7DK_13545).
